ecModel_batch (Yeast-Species-GEMs, ec_yHMPu5000034710_Kluyveromyces_dobzhanskii_GEM): Purine metabolism
Organism: an organism that the file does not name
95 reactions and 51 genes.

- adenosine + ATP → ADP + AMP + H+ in the cytoplasm. adenosine kinase (EC 2.7.1.20), encoded by ADO1 [A0A0A8L6B6_9SACH].
- AMP + H+ + H2O → ammonium + IMP in the cytoplasm. adenosine monophosphate deaminase (EC 3.5.4.6), encoded by AMD1 [A0A0A8L3Q3_9SACH].
- H2O + IMP → phosphoribosyl-formamido-carboxamide in the cytoplasm. inosine monophosphate cyclohydrolase (reversible) (EC 2.1.2.3, 3.5.4.10), encoded by ADE16 [YLR028C] or ADE17 [A0A0A8LD31_9SACH].
- phosphoribosyl-formamido-carboxamide → H2O + IMP in the cytoplasm. inosine monophosphate cyclohydrolase (EC 2.1.2.3, 3.5.4.10), encoded by ADE16 [YLR028C] or ADE17 [A0A0A8LD31_9SACH].
- H2O + IMP + 3.3347e-07 prot_A0A0A8L5Z1 → inosine + phosphate in the cytoplasm. 5'-nucleotidase (IMP) (No1), encoded by ISN1 [A0A0A8L5Z1_9SACH].
- inosine + phosphate + 2.3343e-06 prot_A0A0A8L4X7 → alpha-D-ribose 1-phosphate(2-) + hypoxanthine in the cytoplasm. inosine phosphorylase (No1), encoded by PNP1 [A0A0A8L4X7_9SACH].
- alpha-D-ribose 1-phosphate(2-) → ribose-5-phosphate in the cytoplasm. phosphopentomutase (EC 5.4.2.2, 5.4.2.7), encoded by PGM1 [A0A0A8LCM3_9SACH] or PGM2 [YMR105C] or PRM15 [A0A0A8L5H9_9SACH].
- ATP + ribose-5-phosphate → AMP + H+ + PRPP in the cytoplasm. phosphoribosylpyrophosphate synthetase (EC 2.7.6.1), encoded by (PRS1 [A0A0A8KZH3_9SACH] and PRS2 [YER099C]) or (PRS1 [A0A0A8KZH3_9SACH] and PRS3 [A0A0A8LC49_9SACH]) or (PRS1 [A0A0A8KZH3_9SACH] and PRS4 [A0A0A8L7X8_9SACH]) or (PRS2 [YER099C] and PRS5 [A0A0A8L3R6_9SACH]) or (PRS4 [A0A0A8L7X8_9SACH] and PRS5 [A0A0A8L3R6_9SACH]).
- adenine + PRPP → AMP + diphosphate in the cytoplasm. adenine phosphoribosyltransferase (EC 2.4.2.7), encoded by APT1 [A0A0A8L1J2_9SACH].
- guanine + PRPP → diphosphate + GMP in the cytoplasm. guanine phosphoribosyltransferase (EC 2.4.2.8), encoded by HPT1 [A0A0A8L1T6_9SACH].
- ATP + GMP → ADP + GDP in the cytoplasm. guanylate kinase (EC 2.7.4.8), encoded by GUK1 [A0A0A8L1G8_9SACH].
- dATP + GMP → dADP + GDP in the cytoplasm. guanylate kinase (GMP:dATP) (EC 2.7.4.8), encoded by GUK1 [A0A0A8L1G8_9SACH].
- dADP + GDP → dATP + GMP in the cytoplasm. guanylate kinase (GMP:dATP) (reversible) (EC 2.7.4.8), encoded by GUK1 [A0A0A8L1G8_9SACH].
- ATP + dADP + 1.3323e-07 prot_A0A0A8L5X7 → ADP + dATP in the cytoplasm. nucleoside diphosphate kinase (No1), encoded by YNK1 [A0A0A8L5X7_9SACH].
- hypoxanthine + PRPP → diphosphate + IMP in the cytoplasm. hypoxanthine phosphoribosyltransferase (Hypoxanthine) (EC 2.4.2.8), encoded by HPT1 [A0A0A8L1T6_9SACH].
- GTP + IMP + L-aspartate + 5.0505e-05 prot_A0A0A8L772 → adenylo-succinate + GDP + 2 H+ + phosphate in the cytoplasm. adenylosuccinate synthase (No1), encoded by ADE12 [A0A0A8L772_9SACH].
- adenylo-succinate + 0.00015964 prot_A0A0A8LCU6 → AMP + fumarate in the cytoplasm. adenylosuccinate lyase (No1), encoded by ADE13 [A0A0A8LCU6_9SACH].
- AMP + fumarate + 0.00015964 prot_A0A0A8LCU6 → adenylo-succinate in the cytoplasm. adenylosuccinate lyase (reversible) (No1), encoded by ADE13 [A0A0A8LCU6_9SACH].
- H2O + IMP + NAD + 0.0092593 prot_A0A0A8L261 → H+ + NADH + xanthosine-5-phosphate in the cytoplasm. IMP dehydrogenase (No1), no gene assigned.
- ATP + H2O + L-glutamine + xanthosine-5-phosphate → AMP + diphosphate + GMP + 2 H+ + L-glutamate in the cytoplasm. GMP synthase (EC 6.3.5.2), encoded by GUA1 [A0A0A8L2C1_9SACH].
- H2O + L-glutamine + PRPP + 0.0023148 prot_A0A0A8L1F3 → 5-phosphoribosylamine + diphosphate + L-glutamate in the cytoplasm. phosphoribosylpyrophosphate amidotransferase (No1), encoded by ADE4 [A0A0A8L1F3_9SACH].
- 5-phosphoribosylamine + ATP + L-glycine → 5-phospho-ribosyl-glycineamide + ADP + H+ + phosphate in the cytoplasm. phosphoribosylglycinamidine synthetase (EC 6.3.3.1, 6.3.4.13), encoded by ADE5,7 [A0A0A8L0E7_9SACH].
- 10-formyl-THF + 5-phospho-ribosyl-glycineamide → 5'-phosphoribosyl-N-formylglycineamide + H+ + THF in the cytoplasm. glycinamide ribotide transformylase (EC 2.1.2.2), encoded by ADE8 [A0A0A8L6E9_9SACH].
- 5'-phosphoribosyl-N-formylglycineamide + ATP + H2O + L-glutamine → 5'-phosphoribosyl-N-formylglycineamidine + ADP + H+ + L-glutamate + phosphate in the cytoplasm. 5'-phosphoribosylformyl glycinamidine synthetase (EC 6.3.5.3), encoded by ADE6 [A0A0A8L2R3_9SACH].
- 5'-phosphoribosyl-N-formylglycineamidine + ATP → 5'-phosphoribosyl-5-aminoimidazole + ADP + 2 H+ + phosphate in the cytoplasm. phopshoribosylaminoimidazole synthetase (EC 6.3.3.1, 6.3.4.13), encoded by ADE5,7 [A0A0A8L0E7_9SACH].
- 5'-phosphoribosyl-5-aminoimidazole + ATP + CO2 + H2O + 6.9444e-06 prot_A0A0A8L598 → ADP + H+ + phosphate + phosphoribosyl-carboxy-aminoimidazole in the cytoplasm. phosphoribosylaminoimidazole-carboxylase (No1), encoded by ADE2 [A0A0A8L598_9SACH].
- ATP + L-aspartate + phosphoribosyl-carboxy-aminoimidazole → 5'-phosphoribosyl-4-(N-succinocarboxamide)-5-aminoimidazole + ADP + H+ + phosphate in the cytoplasm. phosphoribosyl amino imidazolesuccinocarbozamide synthetase (EC 6.3.2.6), encoded by ADE1 [A0A0A8L3Z9_9SACH].
- 5'-phosphoribosyl-4-(N-succinocarboxamide)-5-aminoimidazole + 0.00015964 prot_A0A0A8LCU6 → AICAR + fumarate in the cytoplasm. adenylosuccinate lyase (AICAR) (No1), encoded by ADE13 [A0A0A8LCU6_9SACH].
- 10-formyl-THF + AICAR → phosphoribosyl-formamido-carboxamide + THF in the cytoplasm. phosphoribosylaminoimidazolecarboxamide formyltransferase (EC 2.1.2.3, 3.5.4.10), encoded by ADE16 [YLR028C] or ADE17 [A0A0A8LD31_9SACH].
- phosphoribosyl-formamido-carboxamide + THF → 10-formyl-THF + AICAR in the cytoplasm. phosphoribosylaminoimidazolecarboxamide formyltransferase (reversible) (EC 2.1.2.3, 3.5.4.10), encoded by ADE16 [YLR028C] or ADE17 [A0A0A8LD31_9SACH].
- ribose-5-phosphate → alpha-D-ribose 1-phosphate(2-) in the cytoplasm. phosphopentomutase (reversible) (EC 5.4.2.2, 5.4.2.7), encoded by PGM1 [A0A0A8LCM3_9SACH] or PGM2 [YMR105C] or PRM15 [A0A0A8L5H9_9SACH].
- alpha-D-ribose 1-phosphate(2-) + guanine + 1.7581e-06 prot_A0A0A8L4X7 → guanosine + phosphate in the cytoplasm. guanosine phosphorylase (reversible) (No1), encoded by PNP1 [A0A0A8L4X7_9SACH].
- guanosine + phosphate + 4.7081e-06 prot_A0A0A8L4X7 → alpha-D-ribose 1-phosphate(2-) + guanine in the cytoplasm. guanosine phosphorylase (No1), encoded by PNP1 [A0A0A8L4X7_9SACH].
- alpha-D-ribose 1-phosphate(2-) + hypoxanthine + 2.1872e-06 prot_A0A0A8L4X7 → inosine + phosphate in the cytoplasm. inosine phosphorylase (reversible) (No1), encoded by PNP1 [A0A0A8L4X7_9SACH].
- guanine + H+ + H2O → 9H-xanthine + ammonium in the cytoplasm. guanine deaminase (EC 3.5.4.3), encoded by GUD1 [YDL238C].
- ATP → 3',5'-cyclic AMP + diphosphate in the cytoplasm. adenylate cyclase (EC 4.6.1.1), encoded by CYR1 [A0A0A8L7Q9_9SACH].
- 3',5'-cyclic AMP + H2O → pmet_r_0033 in the cytoplasm. 3',5'-cyclic-nucleotide phosphodiesterase (arm), encoded by PDE1 [A0A0A8L6D3_9SACH] or PDE2 [A0A0A8L5V5_9SACH].
- pmet_r_0033 + 1.3228e-05 prot_A0A0A8L6D3 → AMP + H+ in the cytoplasm. 3',5'-cyclic-nucleotide phosphodiesterase (No1), encoded by PDE1 [A0A0A8L6D3_9SACH].
- pmet_r_0033 + 1.3228e-05 prot_A0A0A8L5V5 → AMP + H+ in the cytoplasm. 3',5'-cyclic-nucleotide phosphodiesterase (No2), encoded by PDE2 [A0A0A8L5V5_9SACH].
- ADP + ATP + H+ → P(1),P(4)-bis(5'-adenosyl) tetraphosphate + phosphate in the cytoplasm. ATP adenylyltransferase (EC 2.7.7.5, 2.7.7.53), encoded by APA2 [A0A0A8L3J3_9SACH].
- ADP + GTP + H+ → P1-(5'-adenosyl),P4-(5'-guanosyl) tetraphosphate + phosphate in the cytoplasm. ATP adenylyltransferase (EC 2.7.7.5, 2.7.7.53), encoded by APA1 [YCL050C].
- GDP + GTP + H+ → P(1),P(4)-bis(5'-guanosyl) tetraphosphate + phosphate in the cytoplasm. ATP adenylyltransferase (EC 2.7.7.5, 2.7.7.53), encoded by APA1 [YCL050C].
- ATP [cytoplasm] + H2O [cytoplasm] → ADP [cytoplasm] + H+ [extracellular] + phosphate [cytoplasm]. ATPase, cytosolic (EC 3.6.1.5, 3.6.3.6), encoded by YND1 [A0A0A8L6Q5_9SACH].
- ADP + H2O → AMP + H+ + phosphate in the cytoplasm. nucleoside diphosphatase (EC 3.6.1.5), encoded by YND1 [A0A0A8L6Q5_9SACH].
- GDP + H2O → GMP + H+ + phosphate in the cytoplasm. nucleoside diphosphatase (EC 3.6.1.5), encoded by YND1 [A0A0A8L6Q5_9SACH].
- H2O + UDP → H+ + phosphate + UMP in the cytoplasm. nucleoside diphosphatase (EC 3.6.1.5), encoded by YND1 [A0A0A8L6Q5_9SACH].
- GTP + H2O → GDP + H+ + phosphate in the cytoplasm. nucleoside triphosphatase (EC 3.6.1.5), encoded by FUN12 [A0A0A8LDE5_9SACH] or DNM1 [A0A0A8L9A3_9SACH] or YND1 [A0A0A8L6Q5_9SACH].
- ADP + TRX1 → dADP + H2O + TRX1 disulphide in the cytoplasm. ribonucleotide reductase (EC 1.17.4.1), encoded by RNR1 [A0A0A8LAZ9_9SACH] or RNR3 [YIL066C] or RNR2 [A0A0A8LAZ4_9SACH].
- ADP + TRX1 → dADP + H2O + TRX1 disulphide in the nucleus. ribonucleotide reductase (EC 1.17.4.1), encoded by RNR1 [A0A0A8LAZ9_9SACH] or RNR3 [YIL066C] or RNR2 [A0A0A8LAZ4_9SACH].
- CDP + TRX1 → dCDP + H2O + TRX1 disulphide in the nucleus. ribonucleotide reductase (EC 1.17.4.1), encoded by RNR1 [A0A0A8LAZ9_9SACH] or RNR3 [YIL066C] or RNR2 [A0A0A8LAZ4_9SACH].
- GDP + TRX1 → dGDP + H2O + TRX1 disulphide in the cytoplasm. ribonucleotide reductase (EC 1.17.4.1), encoded by RNR1 [A0A0A8LAZ9_9SACH] or RNR3 [YIL066C] or RNR2 [A0A0A8LAZ4_9SACH].
- ADP + dGDP → ATP + dGMP in the cytoplasm. deoxyguanylate kinase (dGMP:ATP) (reversible) (EC 2.7.4.8), encoded by GUK1 [A0A0A8L1G8_9SACH].
- ATP + dGMP → ADP + dGDP in the cytoplasm. deoxyguanylate kinase (dGMP:ATP) (EC 2.7.4.8), encoded by GUK1 [A0A0A8L1G8_9SACH].
- ATP + dGDP + 1.3323e-07 prot_A0A0A8L5X7 → ADP + dGTP in the cytoplasm. nucleoside diphosphate kinase (No1), encoded by YNK1 [A0A0A8L5X7_9SACH].
- GDP + TRX1 → dGDP + H2O + TRX1 disulphide in the nucleus. ribonucleotide reductase (EC 1.17.4.1), encoded by RNR1 [A0A0A8LAZ9_9SACH] or RNR3 [YIL066C] or RNR2 [A0A0A8LAZ4_9SACH].
- ADP + H+ + sulphate → 5'-adenylyl sulfate + phosphate in the cytoplasm. sulfate adenylyltransferase (ADP) (EC 2.7.7.5, 2.7.7.53), encoded by APA1 [YCL050C].
- 5'-adenylyl sulfate + ATP + 6.3131e-05 prot_A0A0A8LCU9 → 3'-phospho-5'-adenylyl sulfate + ADP + H+ in the cytoplasm. adenylyl-sulfate kinase (No1), encoded by MET14 [A0A0A8LCU9_9SACH].
- 3',5'-cyclic dAMP + H2O + 1.3228e-05 prot_A0A0A8L5V5 → dAMP + H+ in the cytoplasm. 3',5'-cyclic-nucleotide phosphodiesterase (No1), encoded by PDE2 [A0A0A8L5V5_9SACH].
- 3',5'-cyclic IMP + H2O + 1.3228e-05 prot_A0A0A8L5V5 → H+ + IMP in the cytoplasm. 3',5'-cyclic-nucleotide phosphodiesterase (No1), encoded by PDE2 [A0A0A8L5V5_9SACH].
- 3',5'-cyclic GMP + H2O + 1.3228e-05 prot_A0A0A8L5V5 → GMP + H+ in the cytoplasm. 3',5'-cyclic-nucleotide phosphodiesterase (No1), encoded by PDE2 [A0A0A8L5V5_9SACH].
- 3',5'-cyclic CMP + H2O + 1.3228e-05 prot_A0A0A8L5V5 → CMP + H+ in the cytoplasm. 3',5'-cyclic-nucleotide phosphodiesterase (No1), encoded by PDE2 [A0A0A8L5V5_9SACH].
- adenine + H+ + H2O + 5.0505e-05 prot_A0A0A8L7U9 → ammonium + hypoxanthine in the cytoplasm. adenine deaminase (No1), encoded by AAH1 [A0A0A8L7U9_9SACH].
- adenosine + H+ + H2O + 5.0505e-05 prot_A0A0A8L7U9 → ammonium + inosine in the cytoplasm. adenosine deaminase (No1), encoded by AAH1 [A0A0A8L7U9_9SACH].
- AMP + ATP → pmet_r_0148 in the cytoplasm. adenylate kinase (arm), encoded by FAP7 [A0A0A8L4N3_9SACH] or ADK1 [A0A0A8LCV0_9SACH].
- pmet_r_0148 + 5.5556e-06 prot_A0A0A8L4N3 → 2 ADP in the cytoplasm. adenylate kinase (No1), encoded by FAP7 [A0A0A8L4N3_9SACH].
- pmet_r_0148 + 5.5556e-06 prot_A0A0A8LCV0 → 2 ADP in the cytoplasm. adenylate kinase (No2), encoded by ADK1 [A0A0A8LCV0_9SACH].
- 2'-deoxyadenosine + H+ + H2O + 5.0505e-05 prot_A0A0A8L7U9 → 2'-deoxyinosine + ammonium in the cytoplasm. deoxyadenosine deaminase (No1), encoded by AAH1 [A0A0A8L7U9_9SACH].
- ATP + dTDP + 2.0886e-05 prot_A0A0A8L5X7 → ADP + dTTP in the cytoplasm. nucleoside diphosphate kinase (No1), encoded by YNK1 [A0A0A8L5X7_9SACH].
- ATP + GDP + 1.3323e-07 prot_A0A0A8L5X7 → ADP + GTP in the cytoplasm. nucleoside diphosphate kinase (No1), encoded by YNK1 [A0A0A8L5X7_9SACH].
- ATP + UDP + 1.3323e-07 prot_A0A0A8L5X7 → ADP + UTP in the cytoplasm. nucleoside-diphosphate kinase (ATP:UDP) (No1), encoded by YNK1 [A0A0A8L5X7_9SACH].
- H2O + UTP → H+ + phosphate + UDP in the cytoplasm. nucleoside triphosphatase (EC 3.6.1.5), encoded by YND1 [A0A0A8L6Q5_9SACH].
- nicotinamide ribose + phosphate + 4.9603e-06 prot_A0A0A8L9Z9 + 4.9603e-06 prot_A0A0A8L2A1 + 4.9603e-06 prot_A0A0A8L4X7 → alpha-D-ribose 1-phosphate(2-) + H+ + nicotinamide in the cytoplasm. purine-nucleoside phosphorylase (No1), encoded by URH1 [A0A0A8L2A1_9SACH] and MEU1 [A0A0A8L9Z9_9SACH] and PNP1 [A0A0A8L4X7_9SACH].
- ADP + H+ + phosphoenolpyruvate + 1.1973e-06 prot_A0A0A8LDP4 → ATP + pyruvate in the cytoplasm. pyruvate kinase (No1), encoded by PYK2 [A0A0A8LDP4_9SACH].
- ATP + H+ + sulphate + 0.00018643 prot_A0A0A8L6D4 → 5'-adenylyl sulfate + diphosphate in the cytoplasm. sulfate adenylyltransferase (No1), encoded by MET3 [A0A0A8L6D4_9SACH].
- allantoate + H2O → urea + ureidoglycolic acid in the cytoplasm. allantoate amidinohydrolase (EC 3.5.3.4), encoded by DAL2 [A0A0A8L1Z6_9SACH].
- urea + ureidoglycolic acid → allantoate + H2O in the cytoplasm. allantoate amidinohydrolase (reversible) (EC 3.5.3.4), encoded by DAL2 [A0A0A8L1Z6_9SACH].
- allantoate + H+ → allantoin + H2O in the cytoplasm. allantoinase, reaction (reversible) (EC 3.5.2.5), encoded by DAL1 [A0A0A8L1E2_9SACH].
- allantoin + H2O → allantoate + H+ in the cytoplasm. allantoinase, reaction (EC 3.5.2.5), encoded by DAL1 [A0A0A8L1E2_9SACH].
- 2 H+ + H2O + ureidoglycolic acid → 2 ammonium + CO2 + glyoxylate in the cytoplasm. ureidoglycolate hydrolase (EC 4.3.2.3), encoded by DAL3 [A0A0A8LAF4_9SACH] or A0A0A8L5L2_9SACH.
- CDP + H2O → CMP + H+ + phosphate in the cytoplasm. nucleoside diphosphatase (EC 3.6.1.5), encoded by YND1 [A0A0A8L6Q5_9SACH].
- H2O + IDP → H+ + IMP + phosphate in the cytoplasm. nucleoside diphosphatase (EC 3.6.1.5), encoded by YND1 [A0A0A8L6Q5_9SACH].
- CTP + H2O → CDP + H+ + phosphate in the cytoplasm. nucleoside triphosphatase (EC 3.6.1.5), encoded by YND1 [A0A0A8L6Q5_9SACH].
- CDP + TRX1 → dCDP + H2O + TRX1 disulphide in the cytoplasm. ribonucleotide reductase (EC 1.17.4.1), encoded by RNR1 [A0A0A8LAZ9_9SACH] or RNR3 [YIL066C] or RNR2 [A0A0A8LAZ4_9SACH].
- ATP + dCDP + 1.3323e-07 prot_A0A0A8L5X7 → ADP + dCTP in the cytoplasm. nucleoside diphosphate kinase (No1), encoded by YNK1 [A0A0A8L5X7_9SACH].
- ATP + CDP + 1.3323e-07 prot_A0A0A8L5X7 → ADP + CTP in the cytoplasm. nucleoside diphosphate kinase (No1), encoded by YNK1 [A0A0A8L5X7_9SACH].
- H2O + ITP → H+ + IDP + phosphate in the cytoplasm. nucleoside triphosphatase (EC 3.6.1.5), encoded by YND1 [A0A0A8L6Q5_9SACH].
- ATP + IDP + 1.3323e-07 prot_A0A0A8L5X7 → ADP + ITP in the cytoplasm. nucleoside diphosphate kinase (No1), encoded by YNK1 [A0A0A8L5X7_9SACH].
- D-glucose 6-phosphate → D-glucose 1-phosphate in the cytoplasm. phosphoglucomutase (EC 5.4.2.2), encoded by PGM2 [YMR105C] or PGM1 [A0A0A8LCM3_9SACH].
- D-glucose 1-phosphate → D-glucose 6-phosphate in the cytoplasm. phosphoglucomutase (reversible) (EC 5.4.2.2), encoded by PGM2 [YMR105C] or PGM1 [A0A0A8LCM3_9SACH].
- ATP + dIDP + 1.3323e-07 prot_A0A0A8L5X7 → ADP + dITP in the cytoplasm. nucleoside diphosphate kinase (No1), encoded by YNK1 [A0A0A8L5X7_9SACH].
- ADP + dITP + 2.0886e-05 prot_A0A0A8L5X7 → ATP + dIDP in the cytoplasm. nucleoside diphosphate kinase (reversible) (No1), encoded by YNK1 [A0A0A8L5X7_9SACH].
- ATP + dUDP + 1.3323e-07 prot_A0A0A8L5X7 → ADP + dUTP in the cytoplasm. nucleoside diphosphate kinase (No1), encoded by YNK1 [A0A0A8L5X7_9SACH].
- ADP + dUTP + 2.0886e-05 prot_A0A0A8L5X7 → ATP + dUDP in the cytoplasm. nucleoside diphosphate kinase (reversible) (No1), encoded by YNK1 [A0A0A8L5X7_9SACH].
- guanosine [mitochondrion] + phosphate [mitochondrion] + 4.7081e-06 prot_A0A0A8L4X7 [cytoplasm] → alpha-D-ribose 1-phosphate(2-) [mitochondrion] + guanine [mitochondrion]. guanosine phosphorylase (No1), encoded by PNP1 [A0A0A8L4X7_9SACH].
- alpha-D-ribose 1-phosphate(2-) [mitochondrion] + guanine [mitochondrion] + 1.7581e-06 prot_A0A0A8L4X7 [cytoplasm] → guanosine [mitochondrion] + phosphate [mitochondrion]. guanosine phosphorylase (reversible) (No1), encoded by PNP1 [A0A0A8L4X7_9SACH].

Genes: ADE6, APT1, ADO1, AMD1, CYR1, DAL2, DAL1, APA2, APA1, YND1, GUK1, ADE8, GUA1, GUD1, HPT1, ADE16, ADE17, FUN12, DNM1, ADE5,7, PGM2, PGM1, PRM15, ADE1, PRS1, PRS2, PRS3, PRS4, PRS5, RNR1, RNR3, RNR2, DAL3, A0A0A8L5L2_9SACH, PDE1, PDE2, ISN1, AAH1, FAP7, ADK1, ADE13, ADE12, MET14, YNK1, ADE2, ADE4, URH1, MEU1, PNP1, PYK2, MET3